M_xanthus_model_V3_hdca_ttdca (BondonMickael/M_xanthus-E_coli-Predation): Transport, Inner Membrane
Organism: an organism or community that the file does not name
28 reactions and 31 genes.
The model file names no subsystems; reactions are grouped by the subsystem or pathway that their identifiers have in BiGG, VMH, KEGG or MetaCyc, so a group may be only a fragment of its pathway.

1. ornithine transport via ABC system [c] (rxn05156_c), EC 3.6.3.21
   ATP [cytosol] + H2O [cytosol] + Ornithine [extracellular space] → ADP [cytosol] + H+ [cytosol] + Ornithine [cytosol] + Phosphate [cytosol]
   Genes: MXAN_5502

2. 4-Hydroxybenzoate transport via proton symport (rxn12549_c)
   4-Hydroxybenzoate [extracellular space] + H+ [extracellular space] ⇌ 4-Hydroxybenzoate [cytosol] + H+ [cytosol]
   Genes: MXAN_5760

3. D-glucosamine transport via PEP:Pyr PTS (rxn05569_c)
   GLUM [extracellular space] + Phosphoenolpyruvate [cytosol] → D-Glucosamine phosphate [cytosol] + Pyruvate [cytosol]
   Genes: MXAN_6530 Closed in the default model.

4. maltose transport via PEP:Pyr PTS (rxn05607_c)
   Maltose [extracellular space] + Phosphoenolpyruvate [cytosol] ⇌ maltose-6-phosphate [cytosol] + Pyruvate [cytosol]
   Genes: MXAN_6530

5. Galactitol transport via PEP:Pyr PTS (rxn05567_c)
   Dulcose [extracellular space] + Phosphoenolpyruvate [cytosol] ⇌ Galactitol 1-phosphate [cytosol] + Pyruvate [cytosol]
   Genes: MXAN_6530

6. arbutin transport via PEP:Pyr PTS (rxn05501_c)
   Ursin [extracellular space] + Phosphoenolpyruvate [cytosol] ⇌ Arbutin-6P [cytosol] + Pyruvate [cytosol]
   Genes: MXAN_6530

7. D-mannose transport via PEP:Pyr PTS (rxn05610_c)
   D-Mannose [extracellular space] + Phosphoenolpyruvate [cytosol] ⇌ D-mannose-6-phosphate [cytosol] + Pyruvate [cytosol]
   Genes: MXAN_6534 and MXAN_6530 and MXAN_6533 and MXAN_6532 and MXAN_6535

8. trehalose transport via PEP:Pyr PTS (rxn02005_c)
   Phosphoenolpyruvate [cytosol] + TRHL [extracellular space] ⇌ Pyruvate [cytosol] + Trehalose 6-phosphate [cytosol]
   Genes: MXAN_6530

9. nonpolar-amino-acid-transporting ATPase [c] (rxn05161_c), EC 3.6.3.22
   ATP [cytosol] + H2O [cytosol] + L-Leucine [extracellular space] → ADP [cytosol] + H+ [cytosol] + L-Leucine [cytosol] + Phosphate [cytosol]
   Genes: MXAN_6661 and MXAN_1151 and MXAN_1706 and MXAN_1262 and MXAN_6664 and MXAN_1763 and MXAN_6245 and MXAN_6662 and MXAN_6663 and MXAN_5999 and MXAN_6665

10. oligopeptide-transporting ATPase [c] (rxn05539_c), EC 3.6.3.23
   ATP [cytosol] + Cys-Gly [extracellular space] + H2O [cytosol] → ADP [cytosol] + Cys-Gly [cytosol] + H+ [cytosol] + Phosphate [cytosol]
   Genes: MXAN_6456 Closed in the default model.

11. nonpolar-amino-acid-transporting ATPase [c] (rxn05219_c), EC 3.6.3.22
   ATP [cytosol] + H2O [cytosol] + L-Methionine [extracellular space] → ADP [cytosol] + H+ [cytosol] + L-Methionine [cytosol] + Phosphate [cytosol]
   Genes: MXAN_0968 and MXAN_0966 and MXAN_0967 and MXAN_3911

12. ATP phosphohydrolase (polar-amino-acid-importing) [c] (rxn05151_c), EC 3.6.3.21
   ATP [cytosol] + H2O [cytosol] + L-Lysine [extracellular space] → ADP [cytosol] + H+ [cytosol] + L-Lysine [cytosol] + Phosphate [cytosol]
   Genes: MXAN_5502

13. ATP phosphohydrolase (disaccharide-importing) [c] (rxn05608_c), EC 3.6.3.18
   ATP [cytosol] + H2O [cytosol] + Amylotriose [extracellular space] → ADP [cytosol] + H+ [cytosol] + Amylotriose [cytosol] + Phosphate [cytosol]
   Genes: MXAN_5377 and MXAN_7225

14. acetoacetate transport via proton symport (rxn05484_c)
   Acetoacetate [extracellular space] + H+ [extracellular space] → Acetoacetate [cytosol] + H+ [cytosol]
   Genes: MXAN_0704 Closed in the default model.

15. Butyrate transport via proton symport, reversible [c] (rxn05683_c)
   Butyrate [extracellular space] + H+ [extracellular space] → Butyrate [cytosol] + H+ [cytosol]
   Genes: MXAN_0704 Closed in the default model.

16. D-glucose transport via PEP:Pyr PTS [c] (rxn05226_c)
   D-Glucose [extracellular space] + Phosphoenolpyruvate [cytosol] → D-glucose-6-phosphate [cytosol] + Pyruvate [cytosol]
   Genes: MXAN_6530 and MXAN_6531 and MXAN_1066

17. nonpolar-amino-acid-transporting ATPase [c] (rxn05168_c), EC 3.6.3.22
   ATP [cytosol] + H2O [cytosol] + L-Valine [extracellular space] → ADP [cytosol] + H+ [cytosol] + Phosphate [cytosol] + L-Valine [cytosol]
   Genes: MXAN_6661 and MXAN_1151 and MXAN_1706 and MXAN_1262 and MXAN_6664 and MXAN_1763 and MXAN_6245 and MXAN_6662 and MXAN_6663 and MXAN_5999

18. Adenosylcobalamin transport via ABC system (periplasm) (rxn08070_c), EC 3.6.3.33
   Calomide [extracellular space] + ATP [cytosol] + H2O [cytosol] → Calomide [cytosol] + ADP [cytosol] + H+ [cytosol] + Phosphate [cytosol]
   Genes: MXAN_6576 and MXAN_6575

19. D-alanyl-D-alanine (DalaDala) transport via ABC system (periplasm) (rxn08098_c), EC 3.6.3.23
   Ala-Ala [extracellular space] + ATP [cytosol] + H2O [cytosol] → ADP [cytosol] + Ala-Ala [cytosol] + H+ [cytosol] + Phosphate [cytosol]
   Genes: MXAN_6456

20. Cob(1)alamin transport via ABC system (periplasm) (rxn08192_c), EC 3.6.3.33
   ATP [cytosol] + Cbl [extracellular space] + H2O [cytosol] → ADP [cytosol] + Cbl [cytosol] + H+ [cytosol] + Phosphate [cytosol]
   Genes: MXAN_6576 and MXAN_6575

21. maltohexaose transport via ABC system (periplasm) (rxn08869_c)
   ATP [cytosol] + H2O [cytosol] + Maltohexaose [extracellular space] → ADP [cytosol] + H+ [cytosol] + Maltohexaose [cytosol] + Phosphate [cytosol]
   Genes: MXAN_5377 and MXAN_7225

22. L-threonine efflux transport via proton antiport (periplasm) (rxn09304_c)
   H+ [extracellular space] + L-Threonine [cytosol] → H+ [cytosol] + L-Threonine [extracellular space]
   Genes: MXAN_0155

23. L-homoserineserine efflux via proton symport (rxn08722_c)
   H+ [extracellular space] + L-Homoserine [cytosol] → H+ [cytosol] + L-Homoserine [extracellular space]
   Genes: MXAN_0155

24. pyruvate reversible transport via proton symport [c] (rxn05469_c)
   H+ [extracellular space] + Pyruvate [extracellular space] → H+ [cytosol] + Pyruvate [cytosol] Closed in the default model.

25. formate transport in via proton symport (rxn05559_c)
   Formate [extracellular space] + H+ [extracellular space] ⇌ Formate [cytosol] + H+ [cytosol]

26. CO2 transporter via diffusion [c] (rxn05467_c)
   CO2 [extracellular space] ⇌ CO2 [cytosol]

27. spermidine transport via ABC system (rxn05175_c), EC 3.6.3.31
   ATP [cytosol] + H2O [cytosol] + Spermidine [extracellular space] → ADP [cytosol] + H+ [cytosol] + Phosphate [cytosol] + Spermidine [cytosol]

28. manganese transport in via proton symport (rxn05618_c), EC 2.A.55.-.-
   H+ [extracellular space] + Mn2+ [extracellular space] → H+ [cytosol] + Mn2+ [cytosol]